# Cardiolipin Biosynthesis CL(i-14:0/16:0/i-19:0/25:0) (SMP0235854)

Organism: Homo sapiens
Category: Metabolite Pathway / Metabolic

## Reactions among these elements
1. Dihydroxyacetone phosphate + NADH => Glycerol 3-phosphate + NAD; catalysed by Glycerol-3-phosphate dehydrogenase [NAD(+)], cytoplasmic (GPD1)
2. Isotetradecanoyl-CoA + Glycerol 3-phosphate => Coenzyme A + LysoPA(i-14:0/0:0); catalysed by Glycerol-3-phosphate acyltransferase (GPAM)

## Proteins
Glycerol-3-phosphate dehydrogenase [NAD(+)], cytoplasmic (GPD1, P21695); 1-Acyl-sn-glycerol-3-phosphate acyltransferase epsilon (AGPAT5, Q9NUQ2); Phosphatidate cytidylyltransferase 2 (CDS2, O95674); CDP-diacylglycerol--glycerol-3-phosphate 3-phosphatidyltransferase, mitochondrial (PGS1, Q32NB8); Phosphatidylglycerophosphatase and protein-tyrosine phosphatase 1 (PTPMT1, Q8WUK0); Cardiolipin synthase (CRLS1, Q9UJA2); Glycerol-3-phosphate acyltransferase

## Genes in the diagram
GPAM

## Metabolites
Coenzyme A; Cytidine monophosphate; Cytidine triphosphate; Dihydroxyacetone phosphate; Glycerol 3-phosphate; Hydrogen Ion; Isotetradecanoyl-CoA; LysoPA(i-14:0/0:0); NAD; NADH; PG(16:0/16:0); Phosphate; Pyrophosphate; Water

## Description
Cardiolipin (CL) is an important component of the inner mitochondrial membrane where it constitutes about 20% of the total lipid composition. It is essential for the optimal function of numerous enzymes that are involved in mitochondrial energy metabolism (Wikipedia). Cardiolipin biosynthesis occurs mainly in the mitochondria, but there also exists an alternative synthesis route for CDP-diacylglycerol that takes place in the endoplasmic reticulum. This second route may supplement this pathway. All membrane-localized enzymes are coloured dark green in the image. First, dihydroxyacetone phosphate (or glycerone phosphate) from glycolysis is used by the cytosolic enzyme glycerol-3-phosphate dehydrogenase [NAD(+)] to synthesize sn-glycerol 3-phosphate. Second, the mitochondrial outer membrane enzyme glycerol-3-phosphate acyltransferase esterifies an acyl-group to the sn-1 position of sn-glycerol 3-phosphate to form 1-acyl-sn-glycerol 3-phosphate (lysophosphatidic acid or LPA). Third, the enzyme 1-acyl-sn-glycerol-3-phosphate acyltransferase converts LPA into phosphatidic acid (PA or 1,2-diacyl-sn-glycerol 3-phosphate) by esterifying an acyl-group to the sn-2 position of the glycerol backbone. PA is then transferred to the inner mitochondrial membrane to continue cardiolipin synthesis. Fourth, magnesium-dependent phosphatidate cytidylyltransferase catalyzes the conversion of PA into CDP-diacylglycerol. Fifth, CDP-diacylglycerol--glycerol-3-phosphate 3-phosphatidyltransferase synthesizes phosphatidylglycerophosphate (PGP). Sixth, phosphatidylglycerophosphatase and protein-tyrosine phosphatase dephosphorylates PGP to form phosphatidylglycerol (PG). Last, cardiolipin synthase catalyzes the synthesis of cardiolipin by transferring a phosphatidyl group from a second CDP-diacylglycerol to PG. It requires a divalent metal cation cofactor.

## References
PMID 16678169, PMID 21173190, PMID 22409430, PMID 18238778, PMID 24549054, PMID 7772607, PMID 14702039, PMID 17974005